A KEGG organism pathway
Organism: Bacillus sp. RZ2MS9 (Prokaryotes > Bacteria > Bacilli > Bacillus)
Projected from a reference pathway through KEGG orthologs, so not all of it need apply to this organism.
Only part of this genome's gene assignments is listed here.

## Genes
rplK (BHV55_00605): large subunit ribosomal protein L11 [K02867]
rplN (BHV55_00720): large subunit ribosomal protein L14 [K02874]
rplP (BHV55_00705): large subunit ribosomal protein L16 [K02878]
rplR (BHV55_00750): large subunit ribosomal protein L18 [K02881]
rplW (BHV55_00680): large subunit ribosomal protein L23 [K02892]
rplX (BHV55_00725): large subunit ribosomal protein L24 [K02895]
rpmB (BHV55_19330): large subunit ribosomal protein L28 [K02902]
rplC (BHV55_00670): large subunit ribosomal protein L3 [K02906]
rpmG (BHV55_00590): large subunit ribosomal protein L33 [K02913]
rpmG (BHV55_21395): large subunit ribosomal protein L33 [K02913]
rpmG (BHV55_21765): large subunit ribosomal protein L33 [K02913]
rpmJ (BHV55_00790): large subunit ribosomal protein L36 [K02919]
rplI (BHV55_27245): large subunit ribosomal protein L9 [K02939]
rpsA (BHV55_07900): small subunit ribosomal protein S1 [K02945]
rpsL (BHV55_00645): small subunit ribosomal protein S12 [K02950]
rpsN (BHV55_00735): small subunit ribosomal protein S14 [K02954]
rpsR (BHV55_27260): small subunit ribosomal protein S18 [K02963]
rpsS (BHV55_00690): small subunit ribosomal protein S19 [K02965]
rpsB (BHV55_19175): small subunit ribosomal protein S2 [K02967]
rpsU (BHV55_21600): small subunit ribosomal protein S21 [K02970]
rpsD (BHV55_23240): small subunit ribosomal protein S4 [K02986]
rpsF (BHV55_27270): small subunit ribosomal protein S6 [K02990]
rpsG (BHV55_00650): small subunit ribosomal protein S7 [K02992]
rpsH (BHV55_00740): small subunit ribosomal protein S8 [K02994]
rpsI (BHV55_00840): small subunit ribosomal protein S9 [K02996]

This pathway is Ribosome - Bacillus sp. RZ2MS9.
KEGG pathway bacr03010
Class: Genetic Information Processing > Translation
